One subsystem of JX_bin_39_pep (JianfengLiu1/Biohydrogen_GEMs_iMeta), a genome-scale metabolic model of an organism or community that the file does not name: 12 reactions and 7 genes.
The model file names no subsystems; reactions are grouped by the subsystem or pathway that their identifiers have in BiGG, VMH, KEGG or MetaCyc, so a group may be only a fragment of its pathway.

reaction | equation | compartment | EC | gene rule | PMID
Dihydroxy-acid dehydratase (2,3-dihydroxy-3-methylbutanoate) | (R)-2,3-Dihydroxy-3-methylbutanoate -> 3-Methyl-2-oxobutanoate + H2O | cytosol | 4.2.1.9 | JX_bin_39_GM000571 | -
Valine transaminase | 2-Oxoglutarate + L-Valine <-> 3-Methyl-2-oxobutanoate + L-Glutamate | cytosol | 2.6.1.42, 2.6.1.6 | JX_bin_39_GM000570 | -
Valine-pyruvate aminotransferase | 3-Methyl-2-oxobutanoate + L-Alanine <-> Pyruvate + L-Valine | cytosol | 2.6.1.66 | - | -
2-aceto-2-hydroxybutanoate synthase | 2-Oxobutanoate + H+ + Pyruvate -> (S)-2-Aceto-2-hydroxybutanoate + CO2 | cytosol | 2.2.1.6 | JX_bin_39_GM000146 or JX_bin_39_GM000384 or JX_bin_39_GM000386 or JX_bin_39_GM000387 or (JX_bin_39_GM000146 and JX_bin_39_GM000387) or (JX_bin_39_GM000386 and JX_bin_39_GM000387) | -
Ketol-acid reductoisomerase (2-Acetolactate) | (S)-2-Aceto-2-hydroxybutanoate + H+ + NADPH <-> (R)-2,3-Dihydroxy-3-methylpentanoate + NADP+ | cytosol | 1.1.1.86 | JX_bin_39_GM000385 | -
Dihydroxy-acid dehydratase (2,3-dihydroxy-3-methylpentanoate) | (R)-2,3-Dihydroxy-3-methylpentanoate -> (S)-3-Methyl-2-oxopentanoate + H2O | cytosol | 4.2.1.9 | JX_bin_39_GM000571 | -
Isoleucine transaminase | 2-Oxoglutarate + L-Isoleucine <-> (S)-3-Methyl-2-oxopentanoate + L-Glutamate | cytosol | 2.6.1.42 | JX_bin_39_GM000570 | -
Leucine transaminase | 2-Oxoglutarate + L-Leucine <-> 4-Methyl-2-oxopentanoate + L-Glutamate | cytosol | 2.6.1.42, 2.6.1.6, 2.6.1.67 | JX_bin_39_GM000570 | -
L leucine dehydrogenase | H2O + L-Leucine + NAD+ <-> 4-Methyl-2-oxopentanoate + H+ + NADH + Ammonium | cytosol | 1.4.1.9 | - | -
Acetolactate synthase | H+ + 2 Pyruvate -> (S)-2-Acetolactate + CO2 | cytosol | 2.2.1.6 | JX_bin_39_GM000146 or JX_bin_39_GM000384 or JX_bin_39_GM000386 or JX_bin_39_GM000387 or (JX_bin_39_GM000146 and JX_bin_39_GM000387) or (JX_bin_39_GM000386 and JX_bin_39_GM000387) | -
Ketol-acid reductoisomerase (2,3-dihydroxy-3-methylbutanoate) | (R)-2,3-Dihydroxy-3-methylbutanoate + NADP+ <-> (S)-2-Acetolactate + H+ + NADPH | cytosol | 1.1.1.383, 1.1.1.86 | JX_bin_39_GM000385 | -
Isoleucine biosynthesi step i | 2-Oxobutanoate + Hydroxy ethyl Thiamin diphosphate -> (S)-2-Aceto-2-hydroxybutanoate + Thiamine diphosphate | cytosol | - | JX_bin_39_GM000384 | -

Genes: JX_bin_39_GM000146, JX_bin_39_GM000384, JX_bin_39_GM000386, JX_bin_39_GM000387, JX_bin_39_GM000571, JX_bin_39_GM000570, JX_bin_39_GM000385

Subsystem: Valine, leucine, and isoleucine metabolism